One subsystem of CS_bin_14_pep (JianfengLiu1/Biohydrogen_GEMs_iMeta), a genome-scale metabolic model of an organism or community that the file does not name: 16 reactions and 9 genes.
The model file names no subsystems; reactions are grouped by the subsystem or pathway that their identifiers have in BiGG, VMH, KEGG or MetaCyc, so a group may be only a fragment of its pathway.

1. Adenosylmethionine decarboxylase, EC 4.1.1.50
   S-Adenosyl-L-methionine + H+ => S-Adenosylmethioninamine + CO2  (cytosol)
   Genes: CS_bin_14_GM001391

2. Spermidine synthase, EC 2.5.1.16
   S-Adenosylmethioninamine + Putrescine => 5-Methylthioadenosine + H+ + Spermidine  (cytosol)
   Genes: CS_bin_14_GM000002

3. 5  methylthioadenosine phosphorylase, EC 2.4.2.28
   5-Methylthioadenosine + Phosphate => 5-Methylthio-5-deoxy-D-ribose 1-phosphate + Adenine  (cytosol)
   Genes: CS_bin_14_GM001705

4. 5-methylthioribose-1-phosphate isomerase, EC 5.3.1.23
   5-Methylthio-5-deoxy-D-ribose 1-phosphate <=> 5-Methylthio-5-deoxy-D-ribulose 1-phosphate  (cytosol)
   Genes: CS_bin_14_GM001704

5. 5-Methylthio-5-deoxy-D-ribulose 1-phosphate dehydratase, EC 4.2.1.109
   5-Methylthio-5-deoxy-D-ribulose 1-phosphate => 2,3-diketo-5-methylthio-1-phosphopentane + H2O  (cytosol)

6. 2,3-diketo-5-methylthio-1-phosphopentane degradation reaction
   2,3-diketo-5-methylthio-1-phosphopentane + H2O + O2 => 2-keto-4-methylthiobutyrate + Formate + 2 H+ + Phosphate  (cytosol)

7. Carbamoyl-phosphate synthase (glutamine-hydrolysing), EC 6.3.5.5
   2 ATP + L-Glutamine + H2O + Bicarbonate => 2 ADP + Carbamoyl phosphate + L-Glutamate + 2 H+ + Phosphate  (cytosol)
   Genes: CS_bin_14_GM001608 or CS_bin_14_GM001609 or (CS_bin_14_GM001608 and CS_bin_14_GM001609)

8. Glutamate 5-kinase, EC 2.7.2.11
   ATP + L-Glutamate => ADP + L-Glutamate 5-phosphate  (cytosol)
   Genes: CS_bin_14_GM000849

9. Glutamate-5-semialdehyde dehydrogenase, EC 1.2.1.41
   L-Glutamate 5-phosphate + H+ + NADPH => L-Glutamate 5-semialdehyde + NADP+ + Phosphate  (cytosol)
   Genes: CS_bin_14_GM000922

10. L-glutamate 5-semialdehyde dehydratase (spontaneous)
   L-Glutamate 5-semialdehyde => 1-Pyrroline-5-carboxylate + H2O + H+  (cytosol)
   Genes: none (spontaneous)

11. 1-pyrroline-5-carboxylate dehydrogenase, EC 1.2.1.88, 1.5.1.12
   1-Pyrroline-5-carboxylate + 2 H2O + NAD+ => L-Glutamate + H+ + NADH  (cytosol)

12. Glutamate 5 semialdehyde dehydrogenase, EC 1.2.1.41
   L-Glutamate 5-phosphate + H+ + NADH => L-Glutamate 5-semialdehyde + NAD+ + Phosphate  (cytosol)
   Genes: CS_bin_14_GM000922

13. L hydroxyproline reductase  NADP, EC 1.5.1.12, 1.5.1.2
   L 1 Pyrroline 3 hydroxy 5 carboxylate + 2 H+ + NADPH <=> Trans 4 Hydroxy L proline + NADP+  (cytosol)

14. L-1-pyrroline-3-hydroxy-5-carboxylate dehydrogenase, EC 1.2.1.88, 1.5.1.12
   L 1 Pyrroline 3 hydroxy 5 carboxylate + 2 H2O + NAD+ => L erythro 4 Hydroxyglutamate + H+ + NADH  (cytosol)

15. L erythro 4 Hydroxyglutamate2 oxoglutarate aminotransferase, EC 2.6.1.23
   2-Oxoglutarate + L erythro 4 Hydroxyglutamate => 4 Hydroxy 2 oxoglutarate + L-Glutamate  (cytosol)

16. Putrescine Transaminase, EC 2.6.1.29, 2.6.1.82
   2-Oxoglutarate + Putrescine => 4-Aminobutanal + L-Glutamate  (cytosol)
   Genes: CS_bin_14_GM001701

Genes: CS_bin_14_GM001391, CS_bin_14_GM001608, CS_bin_14_GM001609, CS_bin_14_GM000922, CS_bin_14_GM000849, CS_bin_14_GM001705, CS_bin_14_GM001704, CS_bin_14_GM001701, CS_bin_14_GM000002

Subsystem: Arginine and proline metabolism